Nitrogen metabolism in Clostridiales bacterium UBA7273 / Firmicutes bacterium CAG:240 (metagenomic species pangenome msp_0106)
Subsystem of Gut microbiome atlas model msp_0106, a genome-scale metabolic model of Clostridiales bacterium UBA7273 / Firmicutes bacterium CAG:240 (metagenomic species pangenome msp_0106). It holds 5 reactions.
The model file names no subsystems; reactions are grouped by the subsystem or pathway that their identifiers have in BiGG, VMH, KEGG or MetaCyc, so a group may be only a fragment of its pathway.

- NADH + 2 H+ + Hydroxylamine -> H2O + NAD + NH3 in the cytosol. Ammonia:(acceptor) oxidoreductase (EC 1.7.1.10, 1.7.99.1), no gene assigned.
- 16 H2O + 16 ATP + N2 + 8 Reducedferredoxin <-> 16 ADP + 16 Phosphate + 2 NH3 + 6 H+ + 8 Oxidizedferredoxin + H2 in the cytosol. reduced ferredoxin:dinitrogen oxidoreductase (ATP-hydrolysing) (EC 1.18.6.1), no gene assigned.
- O2 + FMNH2 + Ethylnitronate -> H2O + FMN + Acetaldehyde + Nitrite in the cytosol. ethylnitronate:oxygen 2-oxidoreductase (nitrite-forming) (EC 1.13.12.16), no gene assigned.
- 2 H+ + Nitrite + Cytochrome c2+ -> H2O + Cytochrome c3+ + NO in the cytosol. Ferrocytochrome-c:oxygen oxidoreductase (EC 1.7.2.1), no gene assigned.
- 2 H2O + NH3 + 6 Cytochrome c3+ -> 8 H+ + Nitrite + 6 Cytochrome c2+ in the cytosol. ammonia:ferricytochrome-c oxidoreductase (EC 1.7.2.2), no gene assigned.